Folate biosynthesis in Saccharomyces cerevisiae S288C
Subsystem of The Consensus Genome-Scale Metabolic Model of Yeast (hongzhonglu/digital_cell_course), a genome-scale metabolic model of Saccharomyces cerevisiae S288C. It holds 10 reactions and 9 genes.

1. 4-amino-4-deoxychorismate synthase (r_0066), EC 2.6.1.85
   chorismate + L-glutamine -> 4-amino-4-deoxychorismate + L-glutamate  (cytoplasm)
   Genes: ABZ1 [YNR033W]

2. 4-aminobenzoate synthase (r_0067), EC 4.1.3.38
   4-amino-4-deoxychorismate -> 4-aminobenzoate + H+ + pyruvate  (cytoplasm)
   Genes: ABZ2 [YMR289W]

3. dihydrofolate synthase (r_0346), EC 6.3.2.12
   7,8-dihydropteroate + ATP + L-glutamate -> ADP + dihydrofolic acid + H+ + phosphate  (cytoplasm)
   Genes: FOL3 [YMR113W]
   Evidence: PMID 11731153
   Note: MetaNetX ID curated (PR #220)

4. dihydrofolate reductase (r_0344), EC 1.5.1.3
   dihydrofolic acid + H+ + NADPH -> NADP(+) + THF  (cytoplasm)
   Genes: DFR1 [YOR236W]

5. tetrahydrofolate:L-glutamate gamma-ligase (ADP-forming) (r_1031), EC 6.3.2.17
   ATP + L-glutamate + THF <-> 5,6,7,8-tetrahydrofolyl-L-glutamic acid + ADP + H+ + phosphate  (cytoplasm)
   Genes: RMA1 [YKL132C] or MET7 [YOR241W]
   Evidence: PMID 10799479, 21190580
   Note: MetaNetX ID curated (PR #220)

6. dihydroneopterin aldolase (r_0347), EC 2.5.1.15, 2.7.6.3, 4.1.2.25
   7,8-dihydroneopterin -> 2-amino-6-(hydroxymethyl)-7,8-dihydropteridin-4-ol + glycolaldehyde  (mitochondrion)
   Genes: FOL1 [YNL256W]

7. dihydropteroate synthase (r_0350), EC 2.5.1.15, 2.7.6.3, 4.1.2.25
   2-amino-6-(hydroxymethyl)-7,8-dihydropteridin-4-ol + 4-aminobenzoate -> 7,8-dihydropteroate + H2O  (mitochondrion)
   Genes: FOL1 [YNL256W]
   Note: MetaNetX ID curated (PR #220)

8. GTP cyclohydrolase I (r_0524), EC 3.5.4.16
   GTP + H2O -> 7,8-dihydroneopterin 3'-triphosphate + formate + H+  (cytoplasm)
   Genes: FOL2 [YGR267C]

9. dihydroneopterin triphosphate pyrophosphatase (r_1744)
   7,8-dihydroneopterin 3'-triphosphate + H2O -> 7,8-dihydroneopterin 3'-phosphate + diphosphate + H+  (cytoplasm)

10. dihydroneopterin monophosphate dephosphorylase (r_0348), EC 3.6.-.-
   7,8-dihydroneopterin 3'-phosphate + H2O -> 7,8-dihydroneopterin + phosphate  (cytoplasm)
   Genes: GET3 [YDL100C]
   Note: MetaNetX ID curated (PR #220)

Genes: ABZ1, ABZ2, DFR1, FOL3, FOL1, GET3, FOL2, RMA1, MET7